One subsystem of AGORA2 Escherichia coli EC1734, a genome-scale metabolic model of Escherichia coli EC1734, version 2.01: 5 reactions and 3 genes.

1. GD1b synthase
   CMP-N-acetyl-beta-neuraminate(2-) + ganglioside GM1 <=> CMP + GD1b + H+  (cytosol)
   Genes: WP_000347215.1 or ECEC1734_RS22440

2. GD2 synthase
   N-Acetyl-D-galactosaminyl-1,4-beta-N-acetylneuraminyl-2,3-alpha-D- galactosyl-1,4-beta-D-glucosylceramide + CMP-N-acetyl-beta-neuraminate(2-) <=> CMP + GD2 + H+  (cytosol)
   Genes: WP_000347215.1 or ECEC1734_RS22440

3. GQ1 synthase
   CMP-N-acetyl-beta-neuraminate(2-) + GT1a <=> CMP + GQ1 + H+  (cytosol)
   Genes: ECEC1734_RS22440 or WP_000347215.1

4. GT1b synthase
   CMP-N-acetyl-beta-neuraminate(2-) + N-acetylneuraminosyl-D-galactosyl-N-acetyl-D-galactosaminyl-(N-acetylneuraminosyl)-D-galactosyl-D-glucosylceramide dianion <=> CMP + GT1b + H+  (cytosol)
   Genes: WP_000347215.1 or ECEC1734_RS22440

5. Sialidase, Cytosol (Neu2)
   GT1b + H2O => N-acetylneuraminate + GD1b  (cytosol)
   Genes: WP_000871478.1

Subsystem: O-glycan degradation